Lactobacillus sharpeae JCM 1186 = DSM 20505 (Tjmoutinho/Lactobacillus): Propanoate metabolism
Organism: Lacticaseibacillus sharpeae JCM 1186 = DSM 20505
6 reactions and 5 genes.
The model file names no subsystems; reactions are grouped by the subsystem or pathway that their identifiers have in BiGG, VMH, KEGG or MetaCyc, so a group may be only a fragment of its pathway.

1. (S)-2-Methyl-3-oxopropanoyl-CoA:pyruvate carboxyltransferase, EC 2.1.3.1
   Pyruvate + D-methylmalonyl-CoA <=> Oxaloacetate + Propionyl-CoA  (cytosol)
   Genes: 1291052_._5_._peg_._889

2. Malonyl-CoA:pyruvate carboxytransferase, EC 2.1.3.1
   Pyruvate + Malonyl-CoA <=> Acetyl-CoA + Oxaloacetate  (cytosol)
   Genes: 1291052_._5_._peg_._889

3. propanoyl-CoA:phosphate propanoyltransferase, EC 2.3.1.-, 2.3.1.222, 2.3.1.8
   Phosphate + Propionyl-CoA <=> CoA + Propionyl phosphate  (cytosol)
   Genes: 1291052_._5_._peg_._2189

4. ATP:propanoate phosphotransferase, EC 2.7.2.1, 2.7.2.15
   ATP + Propionate <=> ADP + Propionyl phosphate  (cytosol)
   Genes: 1291052_._5_._peg_._2228

5. 3-oxopropanoate:NADP+ oxidoreductase (CoA-malonylating), EC 1.2.1.-, 1.2.1.18, 1.2.1.75
   NADP + CoA + 3-Oxopropanoate <=> NADPH + H+ + Malonyl-CoA  (cytosol)
   Genes: 1291052_._5_._peg_._1474

6. 2-Hydroxybutyrate:NAD+ oxidoreductase, EC 1.1.1.27
   NAD + 2-Hydroxybutyrate <=> NADH + H+ + 2-Oxobutyrate  (cytosol)
   Genes: 1291052_._5_._peg_._181